One subsystem of 1003201.3 (emmamglass/ProbioticsAndWomensHealth), a genome-scale metabolic model of Rickettsia typhi str. TH1527: 16 reactions and 10 genes.
The model file names no subsystems; reactions are grouped by the subsystem or pathway that their identifiers have in BiGG, VMH, KEGG or MetaCyc, so a group may be only a fragment of its pathway.
Gene identifiers with a prefix, such as rty:RT0681, appear to be sequence matches in KEGG and can belong to other species.

1. All-Trans-Octaprenyl-Diphosphate:4-Hydroxybenzoate 3-Octaprenyltransferase, EC 2.5.1.-, 2.5.1.39
   4-Hydroxybenzoate + Farnesylfarnesylgeraniol => 3-Octaprenyl-4-hydroxybenzoate + PPi + H+  (cytosol)
   Genes: rty:RT0681

2. Polyisopentenylpyrolinate:4-hydroxybenzoate nonaprenyltransferase, EC 2.5.1.-, 2.5.1.39
   Polyprenyl diphosphate + 4-Hydroxybenzoate <=> 4-Hydroxy-3-polyprenylbenzoate + PPi + H+  (cytosol)
   Genes: rty:RT0681

3. 4-hydroxy-3-polyprenylbenzoate carboxy-lyase, EC 4.1.1.-
   2-Polyprenylphenol + CO2 <=> H+ + 4-Hydroxy-3-polyprenylbenzoate  (cytosol)
   Genes: rty:RT0809 or rty:RT0530

4. S-Adenosyl-L-Methione:Demethylmenaquinone Methyltransferase, EC 2.1.1.163
   2dmmq7 + S-Adenosyl-L-methionine <=> mql7 + S-Adenosyl-homocysteine + H+  (cytosol)
   Genes: rty:RT0675

5. R08774, EC 2.1.1.201
   2-Polyprenyl-6-methoxy-1,4-benzoquinone + S-Adenosyl-L-methionine <=> 2-Polyprenyl-3-methyl-6-methoxy-1,4-benzoquinone + S-Adenosyl-homocysteine + H+  (cytosol)
   Genes: rty:RT0675

6. S-adenosyl-L-methione:demethylmenaquinol methyltransferase, EC 2.1.1.163
   Demethylmenaquinol + S-Adenosyl-L-methionine <=> Menaquinol + S-Adenosyl-homocysteine + H+  (cytosol)
   Genes: rty:RT0675

7. R05614, EC 2.1.1.64
   2-Octaprenyl-3-methyl-5-hydroxy-6-methoxy-1,4-benzoquinone + S-Adenosyl-L-methionine <=> Ubiquinone-8 + S-Adenosyl-homocysteine + 3 H+  (cytosol)
   Genes: frc:KX01_127 or rty:RT0613

8. S-Adenosyl-L-Methionine:3-(All-Trans-Octaprenyl)Benzene-1,2-Diol 2-O-Methyltransferase, EC 2.1.1.222
   2-Octaprenyl-6-hydroxyphenol + S-Adenosyl-L-methionine <=> 2-Octaprenyl-6-methoxyphenol + S-Adenosyl-homocysteine + H+  (cytosol)
   Genes: frc:KX01_127 or rty:RT0613

9. S-Adenosyl-L-Methionine:3-Polyprenylcatechol 1-O-Methyltransferase;, EC 2.1.1.-, 2.1.1.222
   3-Polyprenylcatechol + S-Adenosyl-L-methionine <=> 2-Polyprenyl-6-methoxyphenol + S-Adenosyl-homocysteine + H+  (cytosol)
   Genes: frc:KX01_127 or rty:RT0613

10. R08781, EC 2.1.1.114, 2.1.1.64
   2-Polyprenyl-3-methyl-5-hydroxy-6-methoxy-1,4-benzoquinone + S-Adenosyl-L-methionine <=> S-Adenosyl-homocysteine + Q  (cytosol)
   Genes: frc:KX01_127 or rty:RT0613

11. R08773, EC 1.14.13.-
   O2 + 2-Polyprenyl-6-methoxyphenol <=> 2-Polyprenyl-6-methoxy-1,4-benzoquinone + H2O  (cytosol)
   Genes: rty:RT0548

12. Nadh:Menaquinone Oxidoreductase, EC 1.6.5.2
   NADH + H+ + mql7 <=> NAD + Menaquinol  (cytosol)
   Genes: dat:HRM2_16600

13. R08775, EC 1.14.13.-
   NADPH + O2 + 2-Polyprenyl-3-methyl-6-methoxy-1,4-benzoquinone <=> 2-Polyprenyl-3-methyl-5-hydroxy-6-methoxy-1,4-benzoquinone + H2O + NADP  (cytosol)
   Genes: rty:RT0180

14. rxn03397_c, EC 2.1.1.201
   2-Octaprenyl-6-methoxy-1,4-benzoquinone + S-Adenosyl-L-methionine => 2-Octaprenyl-3-methyl-6-methoxy-1,4-benzoquinone + S-Adenosyl-homocysteine + H+  (cytosol)
   Genes: rty:RT0675

15. rxn04674, EC 2.1.1.163
   Demethylphylloquinone + S-Adenosyl-L-methionine => Vitamin K1 + S-Adenosyl-homocysteine + H+  (cytosol)
   Genes: rty:RT0675

16. Tyrosine Transaminase, EC 2.6.1.1, 2.6.1.5, 2.6.1.57
   L-Tyrosine + 2-Oxoglutarate <=> p-hydroxyphenylpyruvate + L-Glutamate  (cytosol)
   Genes: rty:RT0046

Genes: rty:RT0681, rty:RT0675, frc:KX01_127, rty:RT0613, rty:RT0809, rty:RT0530, dat:HRM2_16600, rty:RT0046, rty:RT0548, rty:RT0180

Subsystem: Ubiquinone and other terpenoid-quinone biosynthesis